One subsystem of W294_S159.asm1 (Gibbons-Lab/2023_cdiff_venturelli), a genome-scale metabolic model of an organism or community that the file does not name: 22 reactions and 29 genes.
The model file names no subsystems; reactions are grouped by the subsystem or pathway that their identifiers have in BiGG, VMH, KEGG or MetaCyc, so a group may be only a fragment of its pathway.

- 4-Aminobutanal + H2O + Nicotinamide adenine dinucleotide -> 4-Aminobutanoate + 2 H+ + Nicotinamide adenine dinucleotide - reduced in the cytosol. Aminobutyraldehyde dehydrogenase (EC 1.2.1.-, 1.2.1.19, 1.2.1.3), encoded by W294_S159_k141_171_50.
- 4-Aminobutanoate + 2-Oxoglutarate -> L-Glutamate + Succinic semialdehyde in the cytosol. 4-aminobutyrate transaminase (EC 2.6.1.19), encoded by W294_S159_k141_171_101.
- N2-Acetyl-L-ornithine + 2-Oxoglutarate <-> N-Acetyl-L-glutamate 5-semialdehyde + L-Glutamate in the cytosol. Acetylornithine transaminase (EC 2.6.1.11), encoded by W294_S159_k141_85_49.
- N-Acetyl-L-glutamate 5-semialdehyde + Nicotinamide adenine dinucleotide phosphate + Phosphate <-> N-Acetyl-L-glutamyl 5-phosphate + H+ + Nicotinamide adenine dinucleotide phosphate - reduced in the cytosol. N-acetyl-g-glutamyl-phosphate reductase (EC 1.2.1.38), encoded by W294_S159_k141_85_46.
- H2O + Nicotinamide adenine dinucleotide + Succinic semialdehyde -> 2 H+ + Nicotinamide adenine dinucleotide - reduced + Succinate in the cytosol. Succinate-semialdehyde dehydrogenase (NAD) (EC 1.2.1.16, 1.2.1.24), encoded by W294_S159_k141_139_216.
- H2O + Nicotinamide adenine dinucleotide phosphate + Succinic semialdehyde -> 2 H+ + Nicotinamide adenine dinucleotide phosphate - reduced + Succinate in the cytosol. Succinate-semialdehyde dehydrogenase (NADP) (EC 1.2.1.16, 1.2.1.79), encoded by W294_S159_k141_139_216 or W294_S159_k141_58_26.
- N-Acetyl-L-glutamate + ATP -> N-Acetyl-L-glutamyl 5-phosphate + ADP in the cytosol. Acetylglutamate kinase (EC 2.7.2.8), encoded by W294_S159_k141_85_48.
- N2-Acetyl-L-ornithine + H2O -> Acetate + Ornithine in the cytosol. Acetylornithine deacetylase (EC 3.5.1.14, 3.5.1.16), encoded by W294_S159_k141_206_193 or W294_S159_k141_90_304 or W294_S159_k141_95_114.
- Carbamoyl phosphate + Ornithine <-> L-Citrulline + H+ + Phosphate in the cytosol. Ornithine carbamoyltransferase (EC 2.1.3.3), encoded by W294_S159_k141_85_50.
- L-Aspartate + ATP + L-Citrulline -> AMP + N(omega)-(L-Arginino)succinate + H+ + Diphosphate in the cytosol. Argininosuccinate synthase (EC 6.3.4.5), encoded by W294_S159_k141_177_37.
- N(omega)-(L-Arginino)succinate <-> L-Arginine + Fumarate in the cytosol. Argininosuccinate lyase (EC 4.3.2.1), encoded by W294_S159_k141_139_53.
- L-Arginine + H+ -> Agmatine + CO2 in the cytosol. Arginine decarboxylase (EC 4.1.1.19), encoded by W294_S159_k141_147_138 or W294_S159_k141_203_256.
- Agmatine + H2O -> Putrescine + Urea in the cytosol. Agmatinase (EC 3.5.3.11), encoded by W294_S159_k141_203_259.
- S-Adenosylmethioninamine + Putrescine -> 5-Methylthioadenosine + H+ + Spermidine in the cytosol. Spermidine synthase (EC 2.5.1.16), encoded by W294_S159_k141_203_258.
- 5-Methylthioadenosine + H2O -> 5-Methylthio-D-ribose + Adenine in the cytosol. Methylthioadenosine nucleosidase (EC 3.2.2.16, 3.2.2.9), encoded by W294_S159_k141_200_113.
- 5-Methylthio-D-ribose + ATP -> 5-Methylthio-5-deoxy-D-ribose 1-phosphate + ADP + H+ in the cytosol. 5-methylthioribose kinase (EC 2.7.1.100), no gene assigned.
- 5-Methylthio-5-deoxy-D-ribose 1-phosphate <-> 5-Methylthio-5-deoxy-D-ribulose 1-phosphate in the cytosol. 5-methylthioribose-1-phosphate isomerase (EC 5.3.1.23), no gene assigned.
- Ornithine <-> Ammonium + L-Proline in the cytosol. Ornithine cyclodeaminase (EC 4.3.1.12), encoded by W294_S159_k141_58_62.
- L-Proline <-> D-Proline + H+ in the cytosol. PROR, encoded by W294_S159_k141_178_124 or W294_S159_k141_58_138 or W294_S159_k141_85_52 or W294_S159_k141_90_321.
- S-Adenosyl-L-methionine + H+ -> S-Adenosylmethioninamine + CO2 in the cytosol. Adenosylmethionine decarboxylase (EC 4.1.1.50), encoded by W294_S159_k141_203_257.
- 2 ATP + L-Glutamine + H2O + Bicarbonate -> 2 ADP + Carbamoyl phosphate + L-Glutamate + 2 H+ + Phosphate in the cytosol. Carbamoyl-phosphate synthase (glutamine-hydrolysing) (EC 6.3.5.5), encoded by W294_S159_k141_103_2 or W294_S159_k141_182_104 or (W294_S159_k141_103_2 and W294_S159_k141_103_3) or (W294_S159_k141_103_3 and W294_S159_k141_182_104).
- 1-Pyrroline-5-carboxylate + 2 H+ + Nicotinamide adenine dinucleotide phosphate - reduced -> Nicotinamide adenine dinucleotide phosphate + L-Proline in the cytosol. Pyrroline-5-carboxylate reductase (EC 1.5.1.2), encoded by W294_S159_k141_143_5 or W294_S159_k141_178_79.

Genes: W294_S159_k141_171_101, W294_S159_k141_171_50, W294_S159_k141_85_48, W294_S159_k141_206_193, W294_S159_k141_90_304, W294_S159_k141_95_114, W294_S159_k141_85_49, W294_S159_k141_203_257, W294_S159_k141_203_259, W294_S159_k141_85_46, W294_S159_k141_147_138, W294_S159_k141_203_256, W294_S159_k141_139_53, W294_S159_k141_177_37, W294_S159_k141_103_2, W294_S159_k141_182_104, W294_S159_k141_103_3, W294_S159_k141_200_113, W294_S159_k141_85_50, W294_S159_k141_58_62, W294_S159_k141_143_5, W294_S159_k141_178_79, W294_S159_k141_178_124, W294_S159_k141_58_138, W294_S159_k141_85_52, W294_S159_k141_90_321, W294_S159_k141_203_258, W294_S159_k141_139_216, W294_S159_k141_58_26

Subsystem: Arginine and proline metabolism